CoA synthesis in Delftia acidovorans SPH 1
Subsystem of AGORA2 Delftia acidovorans SPH 1, a genome-scale metabolic model of Delftia acidovorans SPH 1, version 2.01. It holds 12 reactions and 12 genes.

1. acyl-carrier protein synthase (ACPS1), EC 2.7.8.7
   apoprotein + CoA -> acyl carrier protein + H+ + adenosine 3,5-bismonophosphate(4-)  (cytosol)
   Genes: g.1274.peg.4498

2. ATP:Pantothenate 4-Phosphotransferase (r0578), EC 2.7.1.33
   ATP + pantetheine <-> ADP + H+ + Pantetheine 4-phosphate  (cytosol)
   Genes: 398578.5.1332_9.peg

3. Phosphopantetheine Adenylyltransferase (Ec 2.7.7.3) (PTPAT)
   ATP + H+ + Pantetheine 4-phosphate -> Dephospho-CoA + Diphosphate  (cytosol)
   Genes: 398578.5.1821_15.peg

4. Dephospho Coenzyme A Kinase (DPCOAK), EC 2.7.1.24
   ATP + Dephospho-CoA -> ADP + CoA + H+  (cytosol)
   Genes: 398578.5.5548_12.peg

5. 2 dehydropantoate formaldehyde lyase 3 methyl 2 oxobutanoate forming (2DHPL)
   2-Dehydropantoate <-> 3-methyl-2-oxobutanoate + formaldehyde  (cytosol)
   Genes: g.1274.peg.304

6. 3-methyl-2-oxobutanoate hydroxymethyltransferase (MOHMT), EC 2.1.2.11
   3-methyl-2-oxobutanoate + H2O + 5,10-Methylenetetrahydrofolate -> 2-Dehydropantoate + 5,6,7,8-Tetrahydrofolate  (cytosol)
   Genes: 398578.5.1841.peg

7. 2-dehydropantoate 2-reductase (DPR), EC 1.1.1.169
   2-Dehydropantoate + H+ + NADPH -> NADP+ + (R)-Pantoate  (cytosol)
   Genes: 398578.5.1586.peg or 398578.5.1814.peg or 398578.5.5096.peg

8. pantothenate synthase (PANTS), EC 6.3.2.1
   beta-alanine + ATP + (R)-Pantoate -> AMP + H+ + (R)-Pantothenate + Diphosphate  (cytosol)
   Genes: 398578.5.1840.peg

9. Pantothenate Kinase (PNTK), EC 2.7.1.33
   ATP + (R)-Pantothenate -> D-4-Phosphopantothenate + ADP + H+  (cytosol)
   Genes: 398578.5.1332_9.peg

10. Phosphopantothenate-Cysteine Ligase (PPNCL3), EC 6.3.2.-, 6.3.2.5
   D-4-Phosphopantothenate + ATP + L-cysteine -> N-((R)-4-Phosphopantothenoyl)-L-cysteine + AMP + H+ + Diphosphate  (cytosol)
   Genes: 398578.3.peg.5086

11. Phosphopantothenoylcysteine Decarboxylase (PPCDC), EC 4.1.1.36
   N-((R)-4-Phosphopantothenoyl)-L-cysteine + H+ -> CO2 + Pantetheine 4-phosphate  (cytosol)
   Genes: 398578.5.5154.peg

12. (R)-4-Phosphopantothenate:L-Cysteine Ligase Ec:6.3.2.5 (r0671)
   D-4-Phosphopantothenate + CTP + L-cysteine -> N-((R)-4-Phosphopantothenoyl)-L-cysteine + CMP + H+ + Diphosphate  (cytosol)
   Genes: 398578.5.5154.peg

Genes: g.1274.peg.304, g.1274.peg.4498, 398578.5.5548_12.peg, 398578.5.1586.peg, 398578.5.1814.peg, 398578.5.5096.peg, 398578.5.1841.peg, 398578.5.1840.peg, 398578.5.1332_9.peg, 398578.5.5154.peg, 398578.3.peg.5086, 398578.5.1821_15.peg